# Cardiolipin Biosynthesis CL(11:0/a-15:0/i-21:0/25:0) (SMP0186386)

Organism: Homo sapiens
Category: Metabolite Pathway / Metabolic

## Summary
Cardiolipin (CL) is an important component of the inner mitochondrial membrane where it constitutes about 20% of the total lipid composition. It is essential for the optimal function of numerous enzymes that are involved in mitochondrial energy metabolism (Wikipedia). Cardiolipin biosynthesis occurs mainly in the mitochondria, but there also exists an alternative synthesis route for CDP-diacylglycerol that takes place in the endoplasmic reticulum. This second route may supplement this pathway. All membrane-localized enzymes are coloured dark green in the image. First, dihydroxyacetone phosphate (or glycerone phosphate) from glycolysis is used by the cytosolic enzyme glycerol-3-phosphate dehydrogenase [NAD(+)] to synthesize sn-glycerol 3-phosphate. Second, the mitochondrial outer membrane enzyme glycerol-3-phosphate acyltransferase esterifies an acyl-group to the sn-1 position of sn-glycerol 3-phosphate to form 1-acyl-sn-glycerol 3-phosphate (lysophosphatidic acid or LPA). Third, the enzyme 1-acyl-sn-glycerol-3-phosphate acyltransferase converts LPA into phosphatidic acid (PA or 1,2-diacyl-sn-glycerol 3-phosphate) by esterifying an acyl-group to the sn-2 position of the glycerol backbone. PA is then transferred to the inner mitochondrial membrane to continue cardiolipin synthesis. Fourth, magnesium-dependent phosphatidate cytidylyltransferase catalyzes the conversion of PA into CDP-diacylglycerol. Fifth, CDP-diacylglycerol--glycerol-3-phosphate 3-phosphatidyltransferase synthesizes phosphatidylglycerophosphate (PGP). Sixth, phosphatidylglycerophosphatase and protein-tyrosine phosphatase dephosphorylates PGP to form phosphatidylglycerol (PG). Last, cardiolipin synthase catalyzes the synthesis of cardiolipin by transferring a phosphatidyl group from a second CDP-diacylglycerol to PG. It requires a divalent metal cation cofactor.

## References
PMID 16678169, PMID 21173190, PMID 22409430, PMID 18238778, PMID 16460752, PMID 24549054, PMID 7772607, PMID 14702039, PMID 17974005